Prostaglandin biosynthesis in Homo sapiens
Subsystem of MDAMB_231 (SysBioChalmers/EnzymeConstrained_humanModels), a genome-scale metabolic model of Homo sapiens. It holds 27 reactions and 27 genes.

1. Prostaglandin-Endoperoxide Synthase, EC 1.14.99.1
   arachidonate + 2 O2 → prostaglandin G2  (endoplasmic reticulum)
   Genes: PTGS2 or PTGS1
   Evidence: PMID 4521806, 4776443

2. Prostaglandin-Endoperoxide Synthase, EC 1.14.99.1
   2 H+ + prostaglandin G2 → H2O + prostaglandin H2  (endoplasmic reticulum)
   Genes: PTGS2 or PTGS1
   Evidence: PMID 4514999

3. HMR_1313, EC 5.3.99.5
   prostaglandin H2 → thromboxane A2  (endoplasmic reticulum)
   Genes: TBXAS1
   Evidence: PMID 7925341, 11465543

4. HMR 1321, EC 4.2.1.-
   H2O + prostaglandin A2 ⇌ prostaglandin E2  (cytosol)
   Genes: RPP14 or SCARF2
   Evidence: PMID 10200320, 234423

5. HMR_1339, EC 5.3.99.5
   12(S)-HHT + malonic-dialdehyde ⇌ prostaglandin H2  (cytosol)
   Genes: TBXAS1
   Evidence: PMID 6812567, 6440597, 11097184

6. HMR_1312, EC 5.3.99.3
   prostaglandin H2 → prostaglandin E2  (cytosol)
   Genes: PTGES3 or PTGES2 or PTGES
   Evidence: PMID 10922363

7. HMR_1347, EC 3.5.1.99
   2-arachidonoylglycerol + H2O ⇌ arachidonate + glycerol + H+  (cytosol)
   Genes: FAAH
   Evidence: PMID 12023533, 11585048

8. HMR_1346, EC 3.5.1.99
   arachidonate + ethanolamine → anandamide + H2O  (cytosol)
   Genes: FAAH
   Evidence: PMID 11585048, 12023533, 12060782

9. HMR_1350, EC 1.14.99.1
   2-arachidonoylglycerol + O2 → 12-hydroperoxyeicosatetraenoate-glyceryl-ester  (cytosol)
   Genes: PTGS2 or PTGS1
   Evidence: PMID 12244105

10. HMR_1370, EC 2.5.1.18
   GSH + prostaglandin A2 ⇌ S-(PGA2)-glutathione  (cytosol)
   Genes: MGST1 or GSTP1 or MGST2 or GSTT2 or GSTZ1 or GSTT2B or GSTM1 or GSTM3 or MGST3 or PTGES or GSTO1 or GSTM4 or GSTA4 or GSTK1 or GSTM2
   Evidence: PMID 9755286

11. HMR_1375
   15-deoxy-prostaglandin J2 + H2O ⇌ prostaglandin J2  (cytosol)
   Evidence: PMID 10200320, 8521498, 11786541

12. HMR 1332
   H2O + prostaglandin J2 ⇌ prostaglandin D2  (cytosol)
   Evidence: PMID 9755286, 10200320, 11786541, 8521498

13. (5Z, 13E)- (15S)-9Alpha, 11Alpha, 15-Trihydroxyprosta-5, 13-Dienoate:NADP+ 11-Oxidoreductase, EC 1.1.1.188
   H+ + NADPH + prostaglandin D2 ⇌ NADP+ + prostaglandin F2alpha  (cytosol)
   Genes: AKR1C3

14. HMR 1325, EC 1.1.1.188
   NAD+ + prostaglandin F2alpha → H+ + NADH + prostaglandin H2  (cytosol)
   Genes: AKR1C3

15. HMR_1326, EC 1.1.1.188
   NADP+ + prostaglandin F2alpha → H+ + NADPH + prostaglandin H2  (cytosol)
   Genes: AKR1C3
   Evidence: PMID 12543809, 7948008

16. HMR_1327, EC 1.1.1.184, 1.1.1.189
   NADP+ + prostaglandin F2alpha → H+ + NADPH + prostaglandin E2  (cytosol)
   Genes: DHRS4 or CBR1 or CBR3 or AKR1C3

17. HMR_1367, EC 1.1.1.188, 2.5.1.18
   GSH + prostaglandin J2 ⇌ S-(PGJ2)-glutathione  (cytosol)
   Genes: MGST1 or GSTP1 or MGST2 or GSTT2 or GSTZ1 or GSTT2B or GSTM1 or GSTM3 or MGST3 or PTGES or GSTO1 or GSTM4 or GSTA4 or AKR1C3 or GSTK1 or GSTM2
   Evidence: PMID 9755286

18. HMR_1379, EC 2.5.1.18
   delta-12-prostaglandin J2 + GSH ⇌ S-(9-deoxy-delta9,12-PGD2)-glutathione  (cytosol)
   Genes: MGST1 or GSTP1 or MGST2 or GSTT2 or GSTZ1 or GSTT2B or GSTM1 or GSTM3 or MGST3 or PTGES or GSTO1 or GSTM4 or GSTA4 or GSTK1 or GSTM2
   Evidence: PMID 9755286

19. HMR_1382, EC 1.1.1.188
   H+ + NADPH + S-(9-deoxy-delta9,12-PGD2)-glutathione ⇌ NADP+ + S-(11-OH-9-deoxy-delta9,12-PGD2)-glutathione  (cytosol)
   Genes: AKR1C3
   Evidence: PMID 9755286

20. HMR_1384, EC 2.5.1.18
   9-deoxy-delta12-PGD2 + GSH ⇌ S-(9-deoxy-delta12-PGD2)-glutathione  (cytosol)
   Genes: MGST1 or GSTP1 or MGST2 or GSTT2 or GSTZ1 or GSTT2B or GSTM1 or GSTM3 or MGST3 or PTGES or GSTO1 or GSTM4 or GSTA4 or GSTK1 or GSTM2
   Evidence: PMID 9755286

21. HMR_1387, EC 1.1.1.188
   H+ + NADPH + S-(9-deoxy-delta12-PGD2)-glutathione ⇌ NADP+ + S-(11-hydroxy-9-deoxy-delta12-PGD2)-glutathione  (cytosol)
   Genes: AKR1C3
   Evidence: PMID 9755286

22. Prostaglandin-Endoperoxide Synthase, EC 1.14.99.1
   dihomo-gamma-linolenate + 2 O2 → prostaglandin G1  (cytosol)
   Genes: PTGS2 or PTGS1
   Evidence: PMID 9115911, 9732298

23. HMR_1391, EC 1.14.99.1
   dihomo-gamma-linolenate + 2 O2 → prostaglandin G1  (endoplasmic reticulum)
   Genes: PTGS2 or PTGS1
   Evidence: PMID 9115911, 9732298

24. HMR_1393, EC 1.14.99.1
   2 H+ + prostaglandin G1 ⇌ H2O + prostaglandin H1  (endoplasmic reticulum)
   Genes: PTGS2 or PTGS1

25. HMR_1395, EC 4.2.1.-
   H2O + prostaglandin A1 ⇌ prostaglandin E1  (cytosol)
   Genes: RPP14 or SCARF2
   Evidence: PMID 234423

26. HMR_1394, EC 5.3.99.3
   prostaglandin E1 ⇌ prostaglandin H1  (cytosol)
   Genes: PTGES3 or PTGES2 or PTGES
   Evidence: PMID 9732298, 9115911

27. HMR_1398, EC 2.5.1.18
   GSH + prostaglandin A1 ⇌ S-(PGA1)-glutathione  (cytosol)
   Genes: MGST1 or GSTP1 or MGST2 or GSTT2 or GSTZ1 or GSTT2B or GSTM1 or GSTM3 or MGST3 or PTGES or GSTO1 or GSTM4 or GSTA4 or GSTK1 or GSTM2
   Evidence: PMID 9755286